One subsystem of Rhodopseudomonas_palustris_CGA009_SEED_model (yms-xjtu/gsmmv1), a genome-scale metabolic model of Rhodopseudomonas palustris CGA009: 5 reactions and 6 genes.
The model file names no subsystems; reactions are grouped by the subsystem or pathway that their identifiers have in BiGG, VMH, KEGG or MetaCyc, so a group may be only a fragment of its pathway.

1. rxn07875, EC 1.2.1.-, 1.2.1.86
   H2O + NAD + Geranial <=> NADH + 2 H+ + Geranic acid  (cytosol_0)
   Genes: TX73_RS01185

2. rxn07886, EC 2.8.3.-
   H2O + trans-Geranyl-CoA => CoA + 2 H+ + Geranic acid  (cytosol_0)
   Genes: TX73_RS11820

3. rxn07876, EC 1.2.1.-
   H2O + NAD + (R)-(+)-Citronellal <=> NADH + 2 H+ + Citronellate  (cytosol_0)
   Genes: TX73_RS01185

4. rxn07885, EC 1.2.1.-
   H2O + NAD + (S)-(-)-Citronellal <=> NADH + 2 H+ + Citronellate  (cytosol_0)
   Genes: TX73_RS01185

5. 3-hydroxy-5-methylhex-4-enoyl-CoA:NAD+ oxidoreductase, EC 1.1.1.35
   NAD + 3-Hydroxy-5-methylhex-4-enoyl-CoA <=> NADH + H+ + 5-Methyl-3-oxo-4-hexenoyl-CoA  (cytosol_0)
   Genes: TX73_RS09055 or TX73_RS18975 or TX73_RS11745 or TX73_RS04220

Subsystem: Geraniol degradation